One subsystem of Mb_iAF692 (ankueken/network_reduction_by_balanced_complexes), a genome-scale metabolic model of an organism or community that the file does not name: 19 reactions and 4 genes.

1. beta ribofuranosylaminobenzene 5 phosphate synthase
   4 Aminobenzoate + H + 5 Phospho alpha D ribose 1 diphosphate -> 4 B D ribofuranosyl aminobenzene 5 phosphate + CO2 + Diphosphate  (cytosol)
   Genes: MBd4403
   Note: PROTEIN_ASSOCIATION: Mpt8
PROTEIN_CLASS:

2. 7 8 dihydropteroate synthase methanopterin
   6 hydroxymethyl dihydropterin pyrophosphate + 4 B D ribofuranosyl aminobenzene 5 phosphate -> 7 8 dihydropterin 6 ylmethyl 4 B D ribofuranosyl aminobenzene 5 phosphate + Diphosphate  (cytosol)
   Genes: MBd2357
   Note: PROTEIN_ASSOCIATION: Mpt7
PROTEIN_CLASS:

3. tetrahydromethanopterin synthesis reaction 9
   7 8 dihydropterin 6 ylmethyl 4 B D ribofuranosyl aminobenzene 5 phosphate + coenzyme ferredoxin 420 2 reduced -> 7 8 dihydropterin 6 ylmethyl 1 4 aminophenyl 1 deoxy D ribitol 5 phosphate + coenzyme ferredoxin 420 2 oxidized  (cytosol)
   Note: PROTEIN_ASSOCIATION:
PROTEIN_CLASS:

4. tetrahydromethanopterin synthesis reaction 10
   7 8 dihydropterin 6 ylmethyl 1 4 aminophenyl 1 deoxy D ribitol 5 phosphate + H2O -> 7 8 dihydropterin 6 ylmethyl 1 4 aminophenyl 1 deoxy D ribitol + Phosphate  (cytosol)
   Note: PROTEIN_ASSOCIATION:
PROTEIN_CLASS:

5. tetrahydromethanopterin synthesis reaction 11
   7 8 dihydropterin 6 ylmethyl 1 4 aminophenyl 1 deoxy D ribitol + 5 Phospho alpha D ribose 1 diphosphate -> 7 8 dihydropterin 6 ylmethyl 1 4 aminophenyl 1 deoxy 5 1 A D ribofuranosyl 5 phosphate D ribitol + Diphosphate  (cytosol)
   Note: PROTEIN_ASSOCIATION:
PROTEIN_CLASS:

6. tetrahydromethanopterin synthesis reaction 12
   ATP + 7 8 dihydropterin 6 ylmethyl 1 4 aminophenyl 1 deoxy 5 1 A D ribofuranosyl 5 phosphate D ribitol -> ADP + 7 8 dihydropterin 6 ylmethyl 1 4 aminophenyl 1 deoxy 5 1 A D ribofuranosyl 5 diphosphate D ribitol  (cytosol)
   Note: PROTEIN_ASSOCIATION:
PROTEIN_CLASS:

7. tetrahydromethanopterin synthesis reaction 13
   ATP + 7 8 dihydropterin 6 ylmethyl 1 4 aminophenyl 1 deoxy 5 1 A D ribofuranosyl 5 diphosphate D ribitol -> ADP + 7 8 dihydropterin 6 ylmethyl 1 4 aminophenyl 1 deoxy 5 1 A D ribofuranosyl 5 triphosphate D ribitol  (cytosol)
   Note: PROTEIN_ASSOCIATION:
PROTEIN_CLASS:

8. tetrahydromethanopterin synthesis reaction 14
   S 2 Hydroxyglutarate + 7 8 dihydropterin 6 ylmethyl 1 4 aminophenyl 1 deoxy 5 1 A D ribofuranosyl 5 triphosphate D ribitol -> didemethylated 7 8 dihydromethanopterin + Diphosphate  (cytosol)
   Note: PROTEIN_ASSOCIATION:
PROTEIN_CLASS:

9. tetrahydromethanopterin synthesis reaction 15
   S Adenosyl L methionine + didemethylated 7 8 dihydromethanopterin -> S Adenosyl L homocysteine + H + monomethylated 7 8 dihydromethanoterin  (cytosol)
   Note: PROTEIN_ASSOCIATION:
PROTEIN_CLASS:

10. tetrahydromethanopterin synthesis reaction 16
   S Adenosyl L methionine + monomethylated 7 8 dihydromethanoterin -> S Adenosyl L homocysteine + 7 8 dihydromethanopterin + H  (cytosol)
   Note: PROTEIN_ASSOCIATION:
PROTEIN_CLASS:

11. dihydromethanoterin reductase
   coenzyme ferredoxin 420 2 reduced + 7 8 dihydromethanopterin -> coenzyme ferredoxin 420 2 oxidized + 5 6 7 8 tetrahydromethanopterin  (cytosol)
   Note: PROTEIN_ASSOCIATION:
PROTEIN_CLASS:

12. tetrahydromethanopterin glutamate lyase ATP
   ATP + L Glutamate + 5 6 7 8 tetrahydromethanopterin -> ADP + tetrahydrosarcinapterin + H + Phosphate  (cytosol)
   Genes: MBd2220
   Note: PROTEIN_ASSOCIATION: MptN
PROTEIN_CLASS:

13. tetrahydromethanopterin glutamate lyase GTP
   L Glutamate + GTP + 5 6 7 8 tetrahydromethanopterin -> GDP + tetrahydrosarcinapterin + H + Phosphate  (cytosol)
   Genes: MBd2220
   Note: PROTEIN_ASSOCIATION: MptN
PROTEIN_CLASS:

14. GTP cyclohydrolase III
   GTP + 2 H2O -> Formate + H + triaminopyrimidine triphosphate  (cytosol)
   Genes: MBd4847
   Note: PROTEIN_ASSOCIATION: Mpt1
PROTEIN_CLASS:

15. triaminopyrimidine triphosphate phosphomutase
   triaminopyrimidine triphosphate -> 7 8 dihydronepterin 2 3 cyclicphosphate + H2O + Diphosphate  (cytosol)
   Note: PROTEIN_ASSOCIATION:
PROTEIN_CLASS:

16. 7 8 dihydronepterin 2 3 cyclicphosphate hydrolase
   7 8 dihydronepterin 2 3 cyclicphosphate + H2O -> Dihydroneopterin monophosphate + H  (cytosol)
   Note: PROTEIN_ASSOCIATION:
PROTEIN_CLASS:

17. Dihydroneopterin monophosphate dephosphorylase, EC 3.6.1, 3.6.1.-
   Dihydroneopterin monophosphate + H2O -> Dihydroneopterin + Phosphate  (cytosol)
   Note: PROTEIN_ASSOCIATION:
PROTEIN_CLASS:

18. dihydroneopterin aldolase
   Dihydroneopterin -> 6 hydroxymethyl dihydropterin + Glycolaldehyde  (cytosol)
   Note: PROTEIN_ASSOCIATION:
PROTEIN_CLASS:

19. 6 hydroxymethyl dihydropterin pyrophosphokinase, EC 2.7.6.3
   6 hydroxymethyl dihydropterin + ATP -> 6 hydroxymethyl dihydropterin pyrophosphate + AMP + H  (cytosol)
   Note: PROTEIN_ASSOCIATION:
PROTEIN_CLASS:

Subsystem: Tetrahydramethanopterin Biosynthesis